SRR9220567.asm1 (Gibbons-Lab/2021_microbiome_course_data): Central Metabolism
Organism: an organism or community that the file does not name
7 reactions and 13 genes.
The model file names no subsystems; reactions are grouped by the subsystem or pathway that their identifiers have in BiGG, VMH, KEGG or MetaCyc, so a group may be only a fragment of its pathway.

1. 1,3-propanediol dehydrogenase (13PPDH), EC 1.1.1.202
   3-Hydroxypropanal + H+ + Nicotinamide adenine dinucleotide - reduced <-> 1,3-Propanediol + Nicotinamide adenine dinucleotide  (cytosol)
   Genes: k141_468_5

2. Glycerol-3-phosphate dehydrogenase (FAD) (G3PD), EC 1.1.5.3, 1.1.99.5
   Flavin adenine dinucleotide oxidized + Glycerol 3-phosphate <-> Dihydroxyacetone phosphate + Flavin adenine dinucleotide reduced  (cytosol)
   Genes: k141_143_87

3. Isobutyryl-CoA mutase (IBTMr), EC 5.4.99.13
   Butanoyl-CoA <-> Isobutyryl-CoA  (cytosol)
   Genes: k141_292_54 or (k141_292_54 and k141_292_55)

4. Inositol 2-dehydrogenase (INS2D), EC 1.1.1.18
   Myo-Inositol + Nicotinamide adenine dinucleotide -> 2-Inosose + H+ + Nicotinamide adenine dinucleotide - reduced  (cytosol)
   Genes: k141_459_36

5. 3-oxoacid CoA-transferase (Succinyl-CoA: acetoacetate) (OCOAT1), EC 2.8.3.5
   Acetoacetate + Succinyl-CoA <-> Acetoacetyl-CoA + Succinate  (cytosol)
   Genes: k141_292_58 or (k141_223_53 and k141_223_54)

6. Fumarate reductase / succinate dehydrogenase (irreversible) (periplasmic, membrane potential dissipating) (FRD2rpp)
   2 H+ [periplasm] + Menaquinone 8 [cytosol] + Succinate [cytosol] -> Fumarate [cytosol] + 2 H+ [cytosol] + Menaquinol 8 [cytosol]
   Genes: k141_82_19

7. Pyruvate,phosphate dikinase. (PPDK), EC 2.7.9.1
   ATP + Phosphate + Pyruvate -> AMP + H+ + Phosphoenolpyruvate + Diphosphate  (cytosol)
   Genes: k141_117_2 or k141_283_31 or k141_492_49 or k141_98_97